One subsystem of GCA_025148125.1 (dienerlab/2026_strain_course), a genome-scale metabolic model of an organism or community that the file does not name: 9 reactions and 5 genes.

reaction | equation | compartment | EC | gene rule | PMID
4-hydroxybenzaldehyde:NAD+ oxidoreductase | H2O + NAD + p-Hydroxybenzaldehyde ⇌ 2 H+ + NADH + 4-Hydroxybenzoate | cytosol | 1.2.1.28 | CP102267_1_2192 | -
Benzaldehyde:NAD+ oxidoreductase | H2O + NAD + Benzaldehyde ⇌ 2 H+ + NADH + Benzoate | cytosol | 1.2.1.28 | CP102267_1_2192 | -
Phenylethylalcohol:NAD+ oxidoreductase | NAD + 2-phenylethanol ⇌ H+ + NADH + alpha-Tolualdehyde | cytosol | 1.1.1.1 | CP102267_1_157 or CP102267_1_2191 or CP102267_1_3132 or CP102267_1_3533 | -
4-Hydroxyphenylethanol:NAD+ oxidoreductase | NAD + Tyrosol ⇌ H+ + NADH + 4-Hydroxyphenylacetaldehyde | cytosol | 1.1.1.1 | CP102267_1_157 or CP102267_1_2191 or CP102267_1_3132 or CP102267_1_3533 | -
p-Methylbenzaldehyde:NADP+ oxidoreductase | H2O + NADP + p-Tolualdehyde ⇌ 2 H+ + NADPH + Toluate | cytosol | 1.2.1.7 | CP102267_1_2192 | -
Benzaldehyde dehydrogenase | H2O + NAD + p-Tolualdehyde ⇌ 2 H+ + NADH + Toluate | cytosol | 1.2.1.7 | CP102267_1_2192 | -
rxn03934 | H2O + NADP + o-Tolualdehyde ⇌ 2 H+ + NADPH + o-Toluate | cytosol | 1.2.1.7 | CP102267_1_2192 | -
rxn03935 | H2O + NADP + m-Tolualdehyde ⇌ 2 H+ + NADPH + m-toluate | cytosol | 1.2.1.7 | CP102267_1_2192 | -
3-hydroxybenzaldehyde:NAD+ oxidoreductase | H2O + NAD + 3-Hydroxybenzaldehyde ⇌ 2 H+ + NADH + 3-Hydroxybenzoate | cytosol | 1.2.1.28 | CP102267_1_2192 | -

Subsystem: 1,4-dimethylbenzene degradation to 4-methylbenzoate